Pyruvate metabolism in an organism or community that the file does not name
Subsystem of lane122s000539_shovill (franciscozorrilla/soil_auxo), a genome-scale metabolic model of an organism or community that the file does not name. It holds 13 reactions and 15 genes.
The model file names no subsystems; reactions are grouped by the subsystem or pathway that their identifiers have in BiGG, VMH, KEGG or MetaCyc, so a group may be only a fragment of its pathway.

- Acetate + ATP ⇌ Acetyl phosphate + ADP in the cytosol. Acetate kinase (EC 2.7.2.1, 2.7.2.15), encoded by contig00001_260. Rhea 11352, 11353; KEGG R00315; MetaNetX MNXR95269.
- Acetyl-CoA + Phosphate ⇌ Acetyl phosphate + CoA in the cytosol. Phosphotransacetylase (EC 2.3.1.8), encoded by contig00002_55. Rhea 19521, 19522; KEGG R00230; MetaNetX MNXR103319.
- Acetate + ATP + CoA → Acetyl-CoA + AMP + Diphosphate in the cytosol. Acetyl-CoA synthetase (EC 6.2.1.1), encoded by contig00001_230 or contig00032_8. Rhea 23176, 23177; KEGG R00235; MetaNetX MNXR95413.
- Acetaldehyde + CoA + NAD+ ⇌ Acetyl-CoA + H+ + NADH in the cytosol. Acetaldehyde dehydrogenase (acetylating) (EC 1.2.1.10), encoded by contig00002_387 or contig00006_174. Rhea 23288, 23289; KEGG R00228; MetaNetX MNXR95210.
- Acetate + Succinyl-CoA ⇌ Acetyl-CoA + Succinate in the cytosol. Succinyl-CoA:acetate CoA transferase (EC 2.8.3.18), encoded by contig00009_61. Rhea 35711, 35712; KEGG R10343; MetaNetX MNXR104636.
- Reduced glutathione + D-Lactaldehyde + NAD+ ⇌ H+ + (R)-S-Lactoylglutathione + NADH in the cytosol. D-Lactaldehyde NAD+ oxidoreductase (glutathione-formylating), no gene assigned. KEGG R03082; MetaNetX MNXR101009.
- L-Lactate ⇌ D-Lactate in the cytosol. Lactate racemase (EC 5.1.2.1), no gene assigned. Rhea 10960, 10961; KEGG R01450; MetaNetX MNXR101281.
- D-Lactate + NAD+ ⇌ H+ + NADH + Pyruvate in the cytosol. D-lactate dehydrogenase (EC 1.1.1.28), no gene assigned. Rhea 16369, 16370; KEGG R00704; MetaNetX MNXR101037.
- H+ + Pyruvate → Acetaldehyde + CO2 in the cytosol. Pyruvate decarboxylase (EC 4.1.1.1), encoded by contig00018_30. Rhea 45484, 45485; KEGG R00224; MetaNetX MNXR103379.
- Acetaldehyde + H+ + NADH ⇌ Ethanol + NAD+ in the cytosol. Alcohol dehydrogenase  reverse rxn  acetaldehyde   ethanol (EC 1.1.1.1, 1.1.1.71), encoded by contig00012_13 or contig00040_21. Rhea 25290, 25291; KEGG R00754; MetaNetX MNXR95725.
- Ethanol + NAD+ ⇌ Acetaldehyde + H+ + NADH in the cytosol. Alcohol dehydrogenase (ethanol) (EC 1.1.1.1, 1.1.1.71), encoded by contig00025_14 or contig00025_17 or contig00027_14. Rhea 25290, 25291; KEGG R00754; MetaNetX MNXR95725.
- ATP [cytosol] + H2O [cytosol] + Sodium [cytosol] → ADP [cytosol] + H+ [cytosol] + Sodium [extracellular space] + Phosphate [cytosol]. Sodium transport out via ABC system (EC 3.6.3.15, 3.6.3.7), encoded by contig00016_13. Rhea 14633, 14634; MetaNetX MNXR101802.
- H+ + Oxaloacetate → CO2 + Pyruvate in the cytosol. Oxaloacetate decarboxylase (EC 1.1.1.38, 1.1.1.40, 4.1.1.3), encoded by contig00006_64. Rhea 15641, 15642; KEGG R00217; MetaNetX MNXR102097.

Genes: contig00002_387, contig00006_174, contig00001_260, contig00001_230, contig00032_8, contig00012_13, contig00040_21, contig00025_14, contig00025_17, contig00027_14, contig00016_13, contig00006_64, contig00002_55, contig00018_30, contig00009_61